Polyprenyl Metabolism in Mycobacterium tuberculosis H37Rv
Subsystem of Published model iNJ661m, a genome-scale metabolic model of Mycobacterium tuberculosis H37Rv. It holds 6 reactions and 2 genes.
The model file names no subsystems; reactions are grouped by the subsystem or pathway that their identifiers have in BiGG, VMH, KEGG or MetaCyc, so a group may be only a fragment of its pathway.

1. Decaprenyl diphosphate synthase
   Farnesyl-diphosphate + 7 Isopentenyl-diphosphate => E-E-E-E-E-E-E-Z-Z-Decaprenyl-diphosphate + 7 Diphosphate  (cytoplasm)

2. decaprenyl diphosphatase
   E-E-E-E-E-E-E-Z-Z-Decaprenyl-diphosphate + H2O => E-E-E-E-E-E-E-Z-Z-decaprenyl-phosphate + H + Phosphate  (cytoplasm)
   Genes: Rv2136c

3. undecaprenyl diphosphate synthase
   E-E-E-E-E-E-E-Z-Z-Decaprenyl-diphosphate + Isopentenyl-diphosphate => Diphosphate + Undecaprenyl-diphosphate  (cytoplasm)
   Genes: Rv2361c

4. decaprenyl synthase, EC 2.5.1.91
   Farnesyl-diphosphate + 7 Isopentenyl-diphosphate => all-trans-Decaprenyl-diphosphate + 7 Diphosphate  (cytoplasm)

5. undecaprenyl diphosphate synthase
   all-trans-Decaprenyl-diphosphate + Isopentenyl-diphosphate => Diphosphate + Undecaprenyl-diphosphate  (cytoplasm)
   Genes: Rv2361c

6. 2C methyl D erythritol 2 4 cyclodiphosphate dehydratase
   2-C-methyl-D-erythritol-2-4-cyclodiphosphate + H => 1-hydroxy-2-methyl-2-E-butenyl-4-diphosphate + H2O  (cytoplasm)